A KEGG organism pathway
Organism: Bradyrhizobium sp. ORS 278 (Prokaryotes > Bacteria > Alphaproteobacteria > Bradyrhizobium)
Projected from a reference pathway through KEGG orthologs, so not all of it need apply to this organism.

[Genes]
BRADO2662: putative outer TolC membrane protein [K12340]
BRADO3884: putative outer membrane protein tolC precursor [K12340]
BRADO2765: Putative HlyD family secretion protein [K11003]
BRADO6200: Putative HlyD family secretion protein [K11003]
BRADO6925: Putative HlyD family secretion protein [K11003]
BRADO7035: Putative HlyD family secretion protein [K11003]
BRADO2764: Toxin secretion ABC transporter (ATP-binding and membrane protein); hlyB-like protein [K11004]
BRADO6201: Toxin secretion ABC transporter (ATP-binding and membrane protein); hlyB-like protein [K11004]
BRADO6926: Toxin secretion ABC transporter (ATP-binding and membrane protein); hlyB-like protein [K11004]
BRADO7036: Putative Toxin secretion ABC transporter (ATP-binding and membrane protein); hlyB-like protein [K11004]
BRADO1291: Putative general secretion pathway protein D [K02453]
BRADO2191: Putative general secretion pathway protein D; putative signal peptide [K02453]
gspD (BRADO6349): General secretion pathway protein D [K02453]
BRADO1294: putative general secretion pathway protein F [K02455]
gspF (BRADO6347): General secretion pathway protein F [K02455]
BRADO1295: putative General secretion pathway protein G precursor (PilD-dependent protein pddA) [K02456]
gspG (BRADO6346): General secretion pathway protein G [K02456]
BRADO1296: putative General secretion pathway protein H [K02457]
BRADO2193: putative general secretion pathway protein H [K02457]
BRADO6345: putative General secretion pathway protein H, GspH [K02457]
BRADO1297: putative general secretion pathway protein I; putative signal peptide [K02458]
BRADO2194: putative general secretion pathway protein I; putative signal peptide [K02458]
BRADO6344: putative General secretion pathway protein I, GspI [K02458]
BRADO1298: putative General secretion pathway protein J [K02459]
BRADO2195: Putative general secretion pathway protein J [K02459]
BRADO6343: putative General secretion pathway protein J, GspJ [K02459]
BRADO1299: Putative general secretion pathway protein K [K02460]
BRADO2196: Putative general secretion pathway protein K [K02460]
BRADO6342: Putative General secretion pathway protein K, GspK [K02460]
BRADO1300: putative General secretion pathway protein L [K02461]
BRADO6341: putative General secretion pathway protein L, GspL [K02461]
BRADO1301: putative General secretion pathway protein M [K02462]
BRADO6340: putative General secretion pathway protein M, GspM [K02462]
BRADO1293: putative General secretion pathway protein E (Type II traffic warden ATPase) [K02454; EC 7.4.2.8]
gspE (BRADO6348): General secretion pathway protein E (Type II traffic warden ATPase) [K02454; EC 7.4.2.8]
secD (BRADO4035): Protein-export membrane protein secD [K03072]
secF (BRADO4034): Protein-export membrane protein secF [K03074]
BRADO3046: putative preprotein translocase secE subunit [K03073]
BRADO4104: putative Protein-export membrane protein, secG-like [K03075]
secY (BRADO3086): Preprotein translocase secY subunit [K03076]
yajC (BRADO4036): preprotein translocase (YajC) [K03210]
oaxA (BRADO0782): Inner membrane protein oxaA [K03217]
secA (BRADO0590): Preprotein translocase secA subunit [K03070; EC 7.4.2.8]
ftsY (BRADO0386): Cell division transporter substrate-binding protein FtsY (Signal recognition particle receptor) [K03110]
secB (BRADO0203): protein-export protein [K03071]
ffh (BRADO0379): 4.5S-RNP protein, GTP-binding export factor, part of signal recognition particle with 4.5 RNA, ffh family (fifty four homolog) [K03106; EC 3.6.5.4]
BRADO4047: putative Sec-independent protein translocase protein TatA/E [K03116]
BRADO4046: putative sec-independent protein secretion pathway component TatB [K03117]
BRADO4045: putative Sec-independent protein translocase protein TatC [K03118]
BRADO6373: putative VirD4/TraG family protein [K03205; EC 7.4.2.8]

[Compounds on the reference map, across all species]
ATP

Name of this pathway: Bacterial secretion system - Bradyrhizobium sp. ORS 278
KEGG pathway bra03070
Class: Environmental Information Processing > Membrane transport

Gram-negative bacteria secrete a wide range of proteins whose functions include biogenesis of organelles, such as pilli and flagella, nutrient acquisition, virulence, and efflux of drugs and other toxins. Six distinct secretion systems have been shown to mediate protein export through the inner and outer membranes of Gram-negative bacteria. These pathways are highly conserved throughout the Gram-negative bacterial species. In Gram-positive bacteria, secreted proteins are commonly translocated across the single membrane by the Sec pathway or the two-arginine (Tat) pathway.
